Glycerophospholipid metabolism in Comamonas testosteroni S44 (part 1 of 2)
Subsystem of AGORA2 Comamonas testosteroni S44, a genome-scale metabolic model of Comamonas testosteroni S44, version 2.01. It holds 178 reactions and 22 genes.

1. 14-methyl-hexa-decanoyl-ACP[acyl-carrier-protein] transferase, EC 2.3.1.180
   14-methyl-hexa-decanoyl-ACP + CoA <-> acyl carrier protein + fa12coa,Anteiso-C17:0 CoA Anteisoheptadecanoyl-CoA  (cytosol)
   Genes: CTS44_RS07460
   MetaNetX MNXR53361

2. 2-methylbutanoyl-CoA[acyl-carrier-protein] transferase, EC 2.3.1.180
   2-methylbutanoyl-CoA(4-) + acyl carrier protein <-> 2-methylbutanoyl-ACP,2-methylbutyryl-ACP + CoA  (cytosol)
   Genes: CTS44_RS07460
   MetaNetX MNXR53357

3. 12-methyl-tetra-decanoyl-ACP[acyl-carrier-protein] transferase, EC 2.3.1.180
   12-methyl-tetra-decanoyl-ACP + CoA <-> acyl carrier protein + fa4coa,Anteiso-C15:0 CoA Anteisopentadecanoyl-CoA  (cytosol)
   Genes: CTS44_RS07460
   MetaNetX MNXR53360

4. 2-methylpropionyl-CoA[acyl-carrier-protein] transferase, EC 2.3.1.180
   acyl carrier protein + isobutyryl-CoA(4-) <-> 2-methylpropionyl-ACP,isobutyryl-ACP + CoA  (cytosol)
   Genes: CTS44_RS07460
   MetaNetX MNXR53359

5. 14-methyl-pentadecanoyl-ACP[acyl-carrier-protein] transferase, EC 2.3.1.180
   14-methyl-pentadecanoyl-ACP + CoA <-> acyl carrier protein + fa6coa,Iso-C16:0 CoA Isohexadecanoyl-CoA  (cytosol)
   Genes: CTS44_RS07460
   MetaNetX MNXR53365

6. 15-methyl-hexa-decanoyl-ACP[acyl-carrier-protein] transferase, EC 2.3.1.180
   15-methyl-hexa-decanoyl-ACP + CoA <-> acyl carrier protein + fa11coa, Iso-C17:0 CoA Isoheptadecanoyl-CoA  (cytosol)
   Genes: CTS44_RS07460
   MetaNetX MNXR53363

7. 13-methyl-tetra-decanoyl-ACP[acyl-carrier-protein] transferase, EC 2.3.1.180
   13-methyl-tetra-decanoyl-ACP + CoA <-> acyl carrier protein + fa3coa,Iso-C15:0 CoA Isopentadecanoyl-CoA  (cytosol)
   Genes: CTS44_RS07460
   MetaNetX MNXR53362

8. 12-methyl-tridecanoyl-ACP[acyl-carrier-protein] transferase, EC 2.3.1.180
   12-methyl-tridecanoyl-ACP + CoA <-> acyl carrier protein + fa1coa,Iso-C14:0 CoA Isotetradecanoyl-CoA  (cytosol)
   Genes: CTS44_RS07460
   MetaNetX MNXR53364

9. 3-methylbutanoyl-CoA[acyl-carrier-protein] transferase, EC 2.3.1.180
   acyl carrier protein + Isovaleryl-CoA <-> 3-methylbutanoyl-ACP,isovaleryl-ACP + CoA  (cytosol)
   Genes: CTS44_RS07460
   MetaNetX MNXR53358

10. hexadecanoyl-ACP[acyl-carrier-protein] transferase, EC 2.3.1.180
   CoA + Palmitoyl-ACP (n-C16:0ACP) <-> acyl carrier protein + Palmitoyl-CoA (n-C16:0CoA)  (cytosol)
   Genes: CTS44_RS07460
   MetaNetX MNXR78083

11. stearyl-ACP[acyl-carrier-protein] transferase, EC 2.3.1.180
   CoA + Octadecanoyl-ACP (n-C18:0ACP) <-> acyl carrier protein + Stearoyl-CoA (n-C18:0CoA)  (cytosol)
   Genes: CTS44_RS07460
   MetaNetX MNXR53368

12. tetradecanoyl-ACP[acyl-carrier-protein] transferase, EC 2.3.1.180
   CoA + Myristoyl-ACP (n-C14:0ACP) <-> acyl carrier protein + Tetradecanoyl-CoA (n-C14:0CoA)  (cytosol)
   Genes: CTS44_RS07460
   MetaNetX MNXR53366

13. myristoyl-1-acylglycerol-3-phosphate O-acyltransferase, EC 2.3.1.51
   1-tetradecanoyl-sn-glycerol 3-phosphate + Tetradecanoyl-CoA (n-C14:0CoA) -> CoA + 1,2-ditetradecanoyl-sn-glycerol 3-phosphate  (cytosol)
   Genes: CTS44_RS24025
   MetaNetX MNXR94333

14. CDP-diacylglycerol synthetase (n-C14:0), EC 2.7.7.41
   CTP + H+ + 1,2-ditetradecanoyl-sn-glycerol 3-phosphate -> CDP-1,2-ditetradecanoylglycerol + Diphosphate  (cytosol)
   Genes: CTS44_RS15610
   MetaNetX MNXR82152

15. Phosphatidylglycerol synthase (n-C14:0), EC 2.7.8.5
   CDP-1,2-ditetradecanoylglycerol + Glycerol 3-phosphate -> CMP + H+ + Phosphatidylglycerophosphate (ditetradecanoyl, n-C14:0)  (cytosol)
   Genes: CTS44_RS12280
   MetaNetX MNXR69693

16. phosphatidylglycerol phosphate phosphatase (n-C14:0), EC 3.1.3.27
   H2O + Phosphatidylglycerophosphate (ditetradecanoyl, n-C14:0) -> Phosphatidylglycerol (ditetradecanoyl, n-C14:0) + phosphate  (cytosol)
   Genes: CTS44_RS18175
   MetaNetX MNXR94243

17. myristoyl-cardiolipin synthase, EC 2.7.8.-
   2 Phosphatidylglycerol (ditetradecanoyl, n-C14:0) <-> cardiolipin (tetratetradecanoyl, n-C14:0) + Glycerol  (cytosol)
   Genes: CTS44_RS06850 or CTS44_RS20980 or CTS44_RS04140 or CTS44_RS07845
   MetaNetX MNXR94338

18. palmitoyl-cardiolipin synthase, EC 2.7.8.-
   2 Phosphatidylglycerol (dihexadecanoyl, n-C16:0) <-> cardiolipin (tetrahexadecanoyl, n-C16:0) + Glycerol  (cytosol)
   Genes: CTS44_RS06850 or CTS44_RS20980 or CTS44_RS07845 or CTS44_RS04140
   MetaNetX MNXR80553

19. stearoyl-cardiolipin synthase, EC 2.7.8.-
   2 Phosphatidylglycerol (dioctadecanoyl, n-C18:0) <-> cardiolipin (tetraoctadecanoyl, n-C18:0) + Glycerol  (cytosol)
   Genes: CTS44_RS06850 or CTS44_RS20980 or CTS44_RS04140 or CTS44_RS07845
   MetaNetX MNXR80555

20. anteisopentadecanoyl-cardiolipin synthase, EC 2.7.8.-
   2 Phosphatidylglycerol (12-methyl-tetradecanoyl, anteiso-C15) <-> cardiolipin (12-methyl-tetradecanoyl, anteiso-C15) + Glycerol  (cytosol)
   Genes: CTS44_RS07845 or CTS44_RS04140 or CTS44_RS20980 or CTS44_RS06850
   MetaNetX MNXR80560

21. anteisoheptadecanoyl-cardiolipin synthase, EC 2.7.8.-
   2 Phosphatidylglycerol (14-methyl-hexadecanoyl, anteiso-C17) <-> cardiolipin (14-methyl-hexadecanoyl, anteiso-C17) + Glycerol  (cytosol)
   Genes: CTS44_RS06850 or CTS44_RS20980 or CTS44_RS07845 or CTS44_RS04140
   MetaNetX MNXR80557

22. isotetradecanoyl-cardiolipin synthase, EC 2.7.8.-
   2 Phosphatidylglycerol (12-methyltridecanoyl, iso-C14) <-> cardiolipin (12-methyl-tridecanoyl, iso-C14) + Glycerol  (cytosol)
   Genes: CTS44_RS07845 or CTS44_RS04140 or CTS44_RS20980 or CTS44_RS06850
   MetaNetX MNXR80558

23. isopentadecanoyl-cardiolipin synthase, EC 2.7.8.-
   2 Phosphatidylglycerol (13-methyltetradecanoyl, iso-C15) <-> cardiolipin (13-methyl-tetradecanoyl, iso-C15) + Glycerol  (cytosol)
   Genes: CTS44_RS06850 or CTS44_RS20980 or CTS44_RS04140 or CTS44_RS07845
   MetaNetX MNXR80559

24. isohexadecanoyl-cardiolipin synthase, EC 2.7.8.-
   2 Phosphatidylglycerol (14-methylpentadecanoyl, iso-C16) <-> cardiolipin (14-methyl-pentadecanoyl, iso-C16) + Glycerol  (cytosol)
   Genes: CTS44_RS06850 or CTS44_RS04140 or CTS44_RS07845 or CTS44_RS20980
   MetaNetX MNXR80561

25. isoheptadecanoyl-cardiolipin synthase, EC 2.7.8.-
   2 Phosphatidylglycerol (15-methyl-hexadecanoyl, iso-C17) <-> cardiolipin (15-methyl-hexadecanoyl, iso-C17) + Glycerol  (cytosol)
   Genes: CTS44_RS04140 or CTS44_RS07845 or CTS44_RS20980 or CTS44_RS06850
   MetaNetX MNXR80556

26. Glycerol Kinase, EC 2.7.1.30
   ATP + Glycerol -> ADP + Glycerol 3-phosphate + H+  (cytosol)
   Genes: CTS44_RS18315
   Rhea 21647; KEGG R00847; MetaNetX MNXR100348

27. glycerol-3-phosphate acyltransferase (C12:0), EC 2.3.1.15
   Dodecanoyl-ACP (n-C12:0ACP) + Glycerol 3-phosphate -> 1-acyl-sn-glycerol 3-phosphate(2-) + acyl carrier protein  (cytosol)
   Genes: CTS44_RS05525 and CTS44_RS07450
   MetaNetX MNXR55513

28. 1-tetradecanoyl-sn-glycerol 3-phosphate O-acyltransferase (n-C12:0), EC 2.3.1.51
   1-acyl-sn-glycerol 3-phosphate(2-) + Dodecanoyl-ACP (n-C12:0ACP) -> acyl carrier protein + 1,2-didodecanoyl-sn-glycerol 3-phosphate  (cytosol)
   Genes: CTS44_RS24025
   MetaNetX MNXR68311

29. CDP-diacylglycerol synthetase (n-C12:0), EC 2.7.7.41
   CTP + H+ + 1,2-didodecanoyl-sn-glycerol 3-phosphate -> CDP-1,2-didodecanoylglycerol + Diphosphate  (cytosol)
   Genes: CTS44_RS15610
   MetaNetX MNXR68647

30. Phosphatidylglycerol synthase (n-C12:0), EC 2.7.8.5
   CDP-1,2-didodecanoylglycerol + Glycerol 3-phosphate -> CMP + H+ + Phosphatidylglycerophosphate (didodecanoyl, n-C12:0)  (cytosol)
   Genes: CTS44_RS12280
   MetaNetX MNXR69692

31. phosphatidylglycerol phosphate phosphatase (n-C14:0), EC 3.1.3.27
   H2O + Phosphatidylglycerophosphate (didodecanoyl, n-C12:0) -> Phosphatidylglycerol (didodecanoyl, n-C12:0) + phosphate  (cytosol)
   Genes: CTS44_RS18175
   MetaNetX MNXR69680

32. Phosphatidylserine syntase (n-C12:0), EC 2.7.8.8
   CDP-1,2-didodecanoylglycerol + L-serine -> CMP + H+ + phosphatidylserine (didodecanoyl, n-C12:0)  (cytosol)
   Genes: CTS44_RS12210
   MetaNetX MNXR69812

33. Phosphatidylserine decarboxylase (n-C12:0), EC 4.1.1.65
   H+ + phosphatidylserine (didodecanoyl, n-C12:0) -> CO2 + phosphatidylethanolamine (didodecanoyl, n-C12:0)  (cytosol)
   Genes: CTS44_RS12665
   MetaNetX MNXR84034

34. Lysophospholipase L1 (2-acylglycerophosphotidate, n-C12:0), EC 3.1.1.5
   1-acyl-sn-glycerol 3-phosphate(2-) + H2O -> laurate + Glycerol 3-phosphate + H+  (cytosol)
   Genes: CTS44_RS13630
   MetaNetX MNXR3269

35. glycerol-3-phosphate acyltransferase (C14:0), EC 2.3.1.15
   Glycerol 3-phosphate + Myristoyl-ACP (n-C14:0ACP) -> 1-tetradecanoyl-sn-glycerol 3-phosphate + acyl carrier protein  (cytosol)
   Genes: CTS44_RS07450 and CTS44_RS05525
   MetaNetX MNXR69065

36. 1-tetradecanoyl-sn-glycerol 3-phosphate O-acyltransferase (n-C14:0), EC 2.3.1.51
   1-tetradecanoyl-sn-glycerol 3-phosphate + Myristoyl-ACP (n-C14:0ACP) -> acyl carrier protein + 1,2-ditetradecanoyl-sn-glycerol 3-phosphate  (cytosol)
   Genes: CTS44_RS24025
   MetaNetX MNXR81582

37. Lysophospholipase L1 (2-acylglycerophosphotidate, n-C14:0), EC 3.1.1.5
   1-tetradecanoyl-sn-glycerol 3-phosphate + H2O -> Glycerol 3-phosphate + H+ + tetradecanoate (n-C14:0)  (cytosol)
   Genes: CTS44_RS13630
   MetaNetX MNXR3270

38. glycerol-3-phosphate acyltransferase (C14:1), EC 2.3.1.15
   Glycerol 3-phosphate + cis-tetradec-7-enoyl-[acyl-carrier protein] (n-C14:1) -> 1-tetradec-7-enoyl-sn-glycerol 3-phosphate + acyl carrier protein  (cytosol)
   Genes: CTS44_RS05525 and CTS44_RS07450
   MetaNetX MNXR69066

39. 1-tetradec-7-enoyl-sn-glycerol 3-phosphate O-acyltransferase (n-C14:1), EC 2.3.1.51
   1-tetradec-7-enoyl-sn-glycerol 3-phosphate + cis-tetradec-7-enoyl-[acyl-carrier protein] (n-C14:1) -> acyl carrier protein + 1,2-ditetradec-7-enoyl-sn-glycerol 3-phosphate  (cytosol)
   Genes: CTS44_RS24025
   MetaNetX MNXR68313

40. CDP-diacylglycerol synthetase (n-C14:1), EC 2.7.7.41
   CTP + H+ + 1,2-ditetradec-7-enoyl-sn-glycerol 3-phosphate -> CDP-1,2-ditetradec-7-enoylglycerol + Diphosphate  (cytosol)
   Genes: CTS44_RS15610
   MetaNetX MNXR68649

41. Phosphatidylglycerol synthase (n-C14:1), EC 2.7.8.5
   CDP-1,2-ditetradec-7-enoylglycerol + Glycerol 3-phosphate -> CMP + H+ + Phosphatidylglycerophosphate (ditetradec-7-enoyl, n-C14:1)  (cytosol)
   Genes: CTS44_RS12280
   MetaNetX MNXR69694

42. phosphatidylglycerol phosphate phosphatase (n-C14:1), EC 3.1.3.27
   H2O + Phosphatidylglycerophosphate (ditetradec-7-enoyl, n-C14:1) -> Phosphatidylglycerol (ditetradec-7-enoyl, n-C14:1) + phosphate  (cytosol)
   Genes: CTS44_RS18175
   MetaNetX MNXR94244

43. Phosphatidylserine syntase (n-C14:1), EC 2.7.8.8
   CDP-1,2-ditetradec-7-enoylglycerol + L-serine -> CMP + H+ + phosphatidylserine (ditetradec-7-enoyl, n-C14:1)  (cytosol)
   Genes: CTS44_RS12210
   MetaNetX MNXR69814

44. Phosphatidylserine decarboxylase (n-C14:1), EC 4.1.1.65
   H+ + phosphatidylserine (ditetradec-7-enoyl, n-C14:1) -> CO2 + phosphatidylethanolamine (ditetradec-7-enoyl, n-C14:1)  (cytosol)
   Genes: CTS44_RS12665
   MetaNetX MNXR94266

45. Lysophospholipase L1 (2-acylglycerophosphotidate, n-C14:1), EC 3.1.1.5
   1-tetradec-7-enoyl-sn-glycerol 3-phosphate + H2O -> Glycerol 3-phosphate + H+ + tetradecenoate (n-C14:1)  (cytosol)
   Genes: CTS44_RS13630
   MetaNetX MNXR69333

46. glycerol-3-phosphate acyltransferase (C16:0), EC 2.3.1.15
   Glycerol 3-phosphate + Palmitoyl-ACP (n-C16:0ACP) -> 1-hexadecanoyl-sn-glycerol 3-phosphate + acyl carrier protein  (cytosol)
   Genes: CTS44_RS05525 and CTS44_RS07450
   MetaNetX MNXR69067

47. palmitoyl-1-acylglycerol-3-phosphate O-acyltransferase, EC 2.3.1.51
   1-hexadecanoyl-sn-glycerol 3-phosphate + Palmitoyl-CoA (n-C16:0CoA) -> CoA + 1,2-dihexadecanoyl-sn-glycerol 3-phosphate  (cytosol)
   Genes: CTS44_RS24025
   MetaNetX MNXR94332

48. CDP-diacylglycerol synthetase (n-C16:0), EC 2.7.7.41
   CTP + H+ + 1,2-dihexadecanoyl-sn-glycerol 3-phosphate -> CDP-1,2-dihexadecanoylglycerol + Diphosphate  (cytosol)
   Genes: CTS44_RS15610
   MetaNetX MNXR82153

49. Phosphatidylglycerol synthase (n-C16:0), EC 2.7.8.5
   CDP-1,2-dihexadecanoylglycerol + Glycerol 3-phosphate -> CMP + H+ + Phosphatidylglycerophosphate (dihexadecanoyl, n-C16:0)  (cytosol)
   Genes: CTS44_RS12280
   MetaNetX MNXR69695

50. phosphatidylglycerol phosphate phosphatase (n-C16:0), EC 3.1.3.27
   H2O + Phosphatidylglycerophosphate (dihexadecanoyl, n-C16:0) -> Phosphatidylglycerol (dihexadecanoyl, n-C16:0) + phosphate  (cytosol)
   Genes: CTS44_RS18175
   MetaNetX MNXR69683

51. Phosphatidylserine syntase (n-C16:0), EC 2.7.8.8
   CDP-1,2-dihexadecanoylglycerol + L-serine -> CMP + H+ + phosphatidylserine (dihexadecanoyl, n-C16:0)  (cytosol)
   Genes: CTS44_RS12210
   MetaNetX MNXR69815

52. Phosphatidylserine decarboxylase (n-C16:0), EC 4.1.1.65
   H+ + phosphatidylserine (dihexadecanoyl, n-C16:0) -> CO2 + phosphatidylethanolamine (dihexadecanoyl, n-C16:0)  (cytosol)
   Genes: CTS44_RS12665
   MetaNetX MNXR69804

53. 1-hexadecanoyl-sn-glycerol 3-phosphate O-acyltransferase (n-C16:0), EC 2.3.1.51
   1-hexadecanoyl-sn-glycerol 3-phosphate + Palmitoyl-ACP (n-C16:0ACP) -> acyl carrier protein + 1,2-dihexadecanoyl-sn-glycerol 3-phosphate  (cytosol)
   Genes: CTS44_RS24025
   MetaNetX MNXR81583

54. Lysophospholipase L1 (2-acylglycerophosphotidate, n-C16:0), EC 3.1.1.5
   1-hexadecanoyl-sn-glycerol 3-phosphate + H2O -> Glycerol 3-phosphate + H+ + Hexadecanoate (n-C16:0)  (cytosol)
   Genes: CTS44_RS13630
   MetaNetX MNXR69334

55. glycerol-3-phosphate acyltransferase (C16:1), EC 2.3.1.15
   Glycerol 3-phosphate + cis-hexadec-9-enoyl-[acyl-carrier protein] (n-C16:1) -> 1-hexadec-9-enoyl-sn-glycerol 3-phosphate + acyl carrier protein  (cytosol)
   Genes: CTS44_RS05525 and CTS44_RS07450
   MetaNetX MNXR82925

56. 1-hexadec-7-enoyl-sn-glycerol 3-phosphate O-acyltransferase (n-C16:1), EC 2.3.1.51
   1-hexadec-9-enoyl-sn-glycerol 3-phosphate + cis-hexadec-9-enoyl-[acyl-carrier protein] (n-C16:1) -> acyl carrier protein + 1,2-dihexadec-9-enoyl-sn-glycerol 3-phosphate  (cytosol)
   Genes: CTS44_RS24025
   MetaNetX MNXR81585

57. CDP-diacylglycerol synthetase (n-C16:1), EC 2.7.7.41
   CTP + H+ + 1,2-dihexadec-9-enoyl-sn-glycerol 3-phosphate -> CDP-1,2-dihexadec-9-enoylglycerol + Diphosphate  (cytosol)
   Genes: CTS44_RS15610
   MetaNetX MNXR68652

58. Phosphatidylglycerol synthase (n-C16:1), EC 2.7.8.5
   CDP-1,2-dihexadec-9-enoylglycerol + Glycerol 3-phosphate -> CMP + H+ + Phosphatidylglycerophosphate (dihexadec-9-enoyl, n-C16:1)  (cytosol)
   Genes: CTS44_RS12280
   MetaNetX MNXR69697

59. phosphatidylglycerol phosphate phosphatase (n-C16:1), EC 3.1.3.27
   H2O + Phosphatidylglycerophosphate (dihexadec-9-enoyl, n-C16:1) -> Phosphatidylglycerol (dihexadec-9-enoyl, n-C16:1) + phosphate  (cytosol)
   Genes: CTS44_RS18175
   MetaNetX MNXR69685

60. Phosphatidylserine syntase (n-C16:1), EC 2.7.8.8
   CDP-1,2-dihexadec-9-enoylglycerol + L-serine -> CMP + H+ + phosphatidylserine (dihexadec-9-enoyl, n-C16:1)  (cytosol)
   Genes: CTS44_RS12210
   MetaNetX MNXR69816

61. Phosphatidylserine decarboxylase (n-C16:1), EC 4.1.1.65
   H+ + phosphatidylserine (dihexadec-9-enoyl, n-C16:1) -> CO2 + phosphatidylethanolamine (dihexadec-9enoyl, n-C16:1)  (cytosol)
   Genes: CTS44_RS12665
   MetaNetX MNXR84036

62. Lysophospholipase L1 (2-acylglycerophosphotidate, n-C16:1), EC 3.1.1.5
   1-hexadec-9-enoyl-sn-glycerol 3-phosphate + H2O -> Glycerol 3-phosphate + H+ + Hexadecenoate (n-C16:1)  (cytosol)
   Genes: CTS44_RS13630
   MetaNetX MNXR80380

63. glycerol-3-phosphate acyltransferase (C18:0), EC 2.3.1.15
   Glycerol 3-phosphate + Octadecanoyl-ACP (n-C18:0ACP) -> 1-octadecanoyl-sn-glycerol 3-phosphate + acyl carrier protein  (cytosol)
   Genes: CTS44_RS05525 and CTS44_RS07450
   MetaNetX MNXR82926

64. stearoyl-1-acylglycerol-3-phosphate O-acyltransferase, EC 2.3.1.51
   1-octadecanoyl-sn-glycerol 3-phosphate + Stearoyl-CoA (n-C18:0CoA) -> CoA + 1,2-dioctadecanoyl-sn-glycerol 3-phosphate  (cytosol)
   Genes: CTS44_RS24025
   MetaNetX MNXR94334

65. CDP-diacylglycerol synthetase (n-C18:0), EC 2.7.7.41
   CTP + H+ + 1,2-dioctadecanoyl-sn-glycerol 3-phosphate -> CDP-1,2-dioctadecanoylglycerol + Diphosphate  (cytosol)
   Genes: CTS44_RS15610
   MetaNetX MNXR82154

66. Phosphatidylglycerol synthase (n-C18:0), EC 2.7.8.5
   CDP-1,2-dioctadecanoylglycerol + Glycerol 3-phosphate -> CMP + H+ + Phosphatidylglycerophosphate (dioctadecanoyl, n-C18:0)  (cytosol)
   Genes: CTS44_RS12280
   MetaNetX MNXR69698

67. phosphatidylglycerol phosphate phosphatase (n-C18:0), EC 3.1.3.27
   H2O + Phosphatidylglycerophosphate (dioctadecanoyl, n-C18:0) -> Phosphatidylglycerol (dioctadecanoyl, n-C18:0) + phosphate  (cytosol)
   Genes: CTS44_RS18175
   MetaNetX MNXR69686

68. Phosphatidylserine syntase (n-C18:0), EC 2.7.8.8
   CDP-1,2-dioctadecanoylglycerol + L-serine -> CMP + H+ + phosphatidylserine (dioctadecanoyl, n-C18:0)  (cytosol)
   Genes: CTS44_RS12210
   MetaNetX MNXR69817

69. Phosphatidylserine decarboxylase (n-C18:0), EC 4.1.1.65
   H+ + phosphatidylserine (dioctadecanoyl, n-C18:0) -> CO2 + phosphatidylethanolamine (dioctadecanoyl, n-C18:0)  (cytosol)
   Genes: CTS44_RS12665
   MetaNetX MNXR69806

70. 1-octadecanoyl-sn-glycerol 3-phosphate O-acyltransferase (n-C18:0), EC 2.3.1.51
   1-octadecanoyl-sn-glycerol 3-phosphate + Octadecanoyl-ACP (n-C18:0ACP) -> acyl carrier protein + 1,2-dioctadecanoyl-sn-glycerol 3-phosphate  (cytosol)
   Genes: CTS44_RS24025
   MetaNetX MNXR81586

71. Lysophospholipase L1 (2-acylglycerophosphotidate, n-C18:0), EC 3.1.1.5
   1-octadecanoyl-sn-glycerol 3-phosphate + H2O -> Glycerol 3-phosphate + H+ + octadecanoate (n-C18:0)  (cytosol)
   Genes: CTS44_RS13630
   MetaNetX MNXR69336

72. glycerol-3-phosphate acyltransferase (C18:1), EC 2.3.1.15
   Glycerol 3-phosphate + cis-octadec-11-enoyl-[acyl-carrier protein] (n-C18:1) -> 1-octadec-11-enoyl-sn-glycerol 3-phosphate + acyl carrier protein  (cytosol)
   Genes: CTS44_RS07450 and CTS44_RS05525
   MetaNetX MNXR82928

73. 1-octadec-7-enoyl-sn-glycerol 3-phosphate O-acyltransferase (n-C18:1), EC 2.3.1.51
   1-octadec-11-enoyl-sn-glycerol 3-phosphate + cis-octadec-11-enoyl-[acyl-carrier protein] (n-C18:1) -> acyl carrier protein + 1,2-dioctadec-11-enoyl-sn-glycerol 3-phosphate  (cytosol)
   Genes: CTS44_RS24025
   MetaNetX MNXR81588

74. CDP-diacylglycerol synthetase (n-C18:1), EC 2.7.7.41
   CTP + H+ + 1,2-dioctadec-11-enoyl-sn-glycerol 3-phosphate -> CDP-1,2-dioctadec-11-enoylglycerol + Diphosphate  (cytosol)
   Genes: CTS44_RS15610
   MetaNetX MNXR68654

75. Phosphatidylglycerol synthase (n-C18:1), EC 2.7.8.5
   CDP-1,2-dioctadec-11-enoylglycerol + Glycerol 3-phosphate -> CMP + H+ + Phosphatidylglycerophosphate (dioctadec-11-enoyl, n-C18:1)  (cytosol)
   Genes: CTS44_RS12280
   MetaNetX MNXR69699

76. phosphatidylglycerol phosphate phosphatase (n-C18:1), EC 3.1.3.27
   H2O + Phosphatidylglycerophosphate (dioctadec-11-enoyl, n-C18:1) -> Phosphatidylglycerol (dioctadec-11-enoyl, n-C18:1) + phosphate  (cytosol)
   Genes: CTS44_RS18175
   MetaNetX MNXR69687

77. Phosphatidylserine syntase (n-C18:1), EC 2.7.8.8
   CDP-1,2-dioctadec-11-enoylglycerol + L-serine -> CMP + H+ + phosphatidylserine (dioctadec-11-enoyl, n-C18:1)  (cytosol)
   Genes: CTS44_RS12210
   MetaNetX MNXR69818

78. Phosphatidylserine decarboxylase (n-C18:1), EC 4.1.1.65
   H+ + phosphatidylserine (dioctadec-11-enoyl, n-C18:1) -> CO2 + phosphatidylethanolamine (dioctadec-11-enoyl, n-C18:1)  (cytosol)
   Genes: CTS44_RS12665
   MetaNetX MNXR69807

79. Lysophospholipase L1 (2-acylglycerophosphotidate, n-C18:1), EC 3.1.1.5
   1-octadec-11-enoyl-sn-glycerol 3-phosphate + H2O -> Glycerol 3-phosphate + H+ + octadecenoate (n-C18:1)  (cytosol)
   Genes: CTS44_RS13630
   MetaNetX MNXR69337

80. anteisopentadecanoyl-glycerol-3-phosphate O-acyltransferase, EC 2.3.1.15
   fa4coa,Anteiso-C15:0 CoA Anteisopentadecanoyl-CoA + Glycerol 3-phosphate + H+ -> 1-anteisopentadecanoyl-sn-glycerol 3-phosphate (12-methyl-tetradecanoyl, anteiso-C15) + CoA  (cytosol)
   Genes: CTS44_RS05525 and CTS44_RS07450
   MetaNetX MNXR28666

81. anteisopentadecanoyl-1-acylglycerol-3-phosphate O-acyltransferase, EC 2.3.1.51
   1-anteisopentadecanoyl-sn-glycerol 3-phosphate (12-methyl-tetradecanoyl, anteiso-C15) + fa4coa,Anteiso-C15:0 CoA Anteisopentadecanoyl-CoA -> CoA + H+ + 1,2-dianteisopentadecanoyl-sn-glycerol 3-phosphate (12-methyl-tetradecanoyl, anteiso-C15)  (cytosol)
   Genes: CTS44_RS24025
   MetaNetX MNXR28675

82. anteisopentadecanoyl-phosphatidate cytidylyltransferase, EC 2.7.7.41
   CTP + H+ + 1,2-dianteisopentadecanoyl-sn-glycerol 3-phosphate (12-methyl-tetradecanoyl, anteiso-C15) -> CDP-1,2-dianteisopentadecanoylglycerol (12-methyl-tetradecanoyl, anteiso-C15) + Diphosphate  (cytosol)
   Genes: CTS44_RS15610
   MetaNetX MNXR80505

83. anteisopentadecanoyl-CDPdiacylglycerolsn-glycerol-3-phosphate 3-phosphatidyltransferase, EC 2.7.8.5
   CDP-1,2-dianteisopentadecanoylglycerol (12-methyl-tetradecanoyl, anteiso-C15) + Glycerol 3-phosphate -> CMP + H+ + Phosphatidylglycerophosphate (12-methyl-tetradecanoyl, anteiso-C15)  (cytosol)
   Genes: CTS44_RS12280
   MetaNetX MNXR28720

84. anteisopentadecanoyl-Phosphatidylglycerophosphate phosphohydrolase, EC 3.1.3.27
   H2O + Phosphatidylglycerophosphate (12-methyl-tetradecanoyl, anteiso-C15) -> Phosphatidylglycerol (12-methyl-tetradecanoyl, anteiso-C15) + phosphate  (cytosol)
   Genes: CTS44_RS18175
   MetaNetX MNXR28726

85. anteisopentadecanoyl-CDPdiacylglycerol-serine O-phosphatidyltransferase, EC 2.7.8.8
   CDP-1,2-dianteisopentadecanoylglycerol (12-methyl-tetradecanoyl, anteiso-C15) + L-serine -> CMP + H+ + Phosphatidylserine (12-methyl-tetradecanoyl, anteiso-C15)  (cytosol)
   Genes: CTS44_RS12210
   MetaNetX MNXR28687

86. anteisopentadecanoyl-phosphatidylserine decarboxylase, EC 4.1.1.65
   H+ + Phosphatidylserine (12-methyl-tetradecanoyl, anteiso-C15) -> CO2 + Phosphatidylethanolamine (12-methyl-tetradecanoyl, anteiso-C15)  (cytosol)
   Genes: CTS44_RS12665
   MetaNetX MNXR28693

87. anteisoheptadecanoyl-glycerol-3-phosphate O-acyltransferase, EC 2.3.1.15
   fa12coa,Anteiso-C17:0 CoA Anteisoheptadecanoyl-CoA + Glycerol 3-phosphate -> 1-anteisoheptadecanoyl-sn-glycerol 3-phosphate (14-methyl-hexadecanoyl, anteiso-C17) + CoA  (cytosol)
   Genes: CTS44_RS05525 and CTS44_RS07450
   MetaNetX MNXR28663

88. anteisoheptadecanoyl-1-acylglycerol-3-phosphate O-acyltransferase, EC 2.3.1.51
   1-anteisoheptadecanoyl-sn-glycerol 3-phosphate (14-methyl-hexadecanoyl, anteiso-C17) + fa12coa,Anteiso-C17:0 CoA Anteisoheptadecanoyl-CoA -> CoA + 1,2-dianteisoheptadecanoyl-sn-glycerol 3-phosphate (14-methyl-hexadecanoyl, anteiso-C17)  (cytosol)
   Genes: CTS44_RS24025
   MetaNetX MNXR28671

89. anteisoheptadecanoyl-phosphatidate cytidylyltransferase, EC 2.7.7.41
   CTP + H+ + 1,2-dianteisoheptadecanoyl-sn-glycerol 3-phosphate (14-methyl-hexadecanoyl, anteiso-C17) -> CDP-1,2-dianteisoheptadecanoylglycerol (14-methyl-hexadecanoyl, anteiso-C17) + Diphosphate  (cytosol)
   Genes: CTS44_RS15610
   MetaNetX MNXR80502

90. anteisoheptadecanoyl-CDPdiacylglycerolsn-glycerol-3-phosphate 3-phosphatidyltransferase, EC 2.7.8.5
   CDP-1,2-dianteisoheptadecanoylglycerol (14-methyl-hexadecanoyl, anteiso-C17) + Glycerol 3-phosphate -> CMP + H+ + Phosphatidylglycerophosphate (14-methyl-hexadecanoyl, anteiso-C17)  (cytosol)
   Genes: CTS44_RS12280
   MetaNetX MNXR28717

91. anteisoheptadecanoyl-Phosphatidylglycerophosphate phosphohydrolase, EC 3.1.3.27
   H2O + Phosphatidylglycerophosphate (14-methyl-hexadecanoyl, anteiso-C17) -> Phosphatidylglycerol (14-methyl-hexadecanoyl, anteiso-C17) + phosphate  (cytosol)
   Genes: CTS44_RS18175
   MetaNetX MNXR28723